Biosynthesis of various other secondary metabolites - Streptomyces sp. HP-A2021
KEGG pathway sthp00997
Organism: Streptomyces sp. HP-A2021 (Prokaryotes > Bacteria > Actinomycetota > Streptomyces)
Derived from the reference map by orthology, which does not show that the pathway is active here.
Only part of this genome's gene assignments is listed here.
Class: Metabolism > Biosynthesis of other secondary metabolites

[Reactions]
  Dimethylallyl diphosphate + Isopentenyl diphosphate <=> Diphosphate + Geranyl diphosphate (R01658, EC 2.5.1.1). Catalysed by geranylgeranyl diphosphate synthase, type I: MQE23_00845.
  Geranyl diphosphate + Isopentenyl diphosphate <=> Diphosphate + trans,trans-Farnesyl diphosphate (R02003, EC 2.5.1.10). Catalysed by geranylgeranyl diphosphate synthase, type I: MQE23_00845.
  trans,trans-Farnesyl diphosphate + Isopentenyl diphosphate <=> Diphosphate + Geranylgeranyl diphosphate (R02061, EC 2.5.1.29). Catalysed by geranylgeranyl diphosphate synthase, type I: MQE23_00845.
